One subsystem of reduced_model_S41 (LewisLabUCSD/iCHO3K), a genome-scale metabolic model of an organism or community that the file does not name: 27 reactions and 60 genes.

1. dolichyl-beta-D-mannosyl-phosphate:protein-serine O-D-mannosyltransferase
   dolichyl phosphate d-mannose + protein-linked serine or threonine residue (o-glycosylation site) => H+ + dolichyl phosphate(2-) + mser  (endoplasmic reticulum)
   Genes: Pomt1 and Pomt2

2. mser transport
   mser [endoplasmic reticulum] => mser [Golgi apparatus]
   Genes: Sar1b or (Sar1a and Sec13 and Sec31a) or (Sec31b and Sec23a) or (Sec23b and Sec24c) or Sec24a or Sec24b or Sec24d

3. protein O-linked mannose N-acetylglucosaminyltransferase
   udp-n-acetyl-d-glucosamine + mser => udp c9h11n2o12p2 + nmser  (Golgi apparatus)
   Genes: Pomgnt1

4. UDP-galactose:N-acetyl-beta-D-glucosaminylglycopeptide beta-1,4-galactosyltransferase
   udpgalactose + nmser => udp c9h11n2o12p2 + (gal)1 (glcnac)1 (man)1 (ser/thr)1  (Golgi apparatus)
   Genes: B4galt1 or B4galt3 or B4galt2 or B4galt5

5. protein O-mannose beta-1,4-N-acetylglucosaminyltransferase
   udp-n-acetyl-d-glucosamine + mser => udp c9h11n2o12p2 + n(m)ser  (endoplasmic reticulum)
   Genes: Pomgnt2

6. protein O-mannose beta-1,3-N-acetylgalactosaminyltransferase
   n(m)ser + udp-n-acetyl-d-galactosamine(2-) => udp c9h11n2o12p2 + (galnac)1 (glcnac)1 (man)1 (ser/thr)1  (endoplasmic reticulum)
   Genes: B3galnt2

7. protein-O-mannose kinase
   (galnac)1 (glcnac)1 (man)1 (ser/thr)1 + atp c10h12n5o13p3 => adp c10h12n5o10p2 + (galnac)1 (glcnac)1 (man)1 (ser/thr)1-Phosphate  (endoplasmic reticulum)
   Genes: Pomk

8. GDP-Fucose Protein O-Fucosyltransferase
   protein-linked serine or threonine residue (o-glycosylation site) + gdp-l-fucose => H+ + fucosyl-polypeptide + GDP  (endoplasmic reticulum)
   Genes: Pofut1 or Pofut2

9. fser transport
   fucosyl-polypeptide [endoplasmic reticulum] => fucosyl-polypeptide [Golgi apparatus]

10. UDP-D-GlcNAc:O-L-fucosylpeptide 3-beta-N-acetyl-D-glucosaminyltransferase
   udp-n-acetyl-d-glucosamine + fucosyl-polypeptide => H+ + udp c9h11n2o12p2 + n-acetylglucosaminyl, fucosyl-polypeptide  (Golgi apparatus)
   Genes: Lfng or Mfng or Rfng

11. UDP-galactose:N-acetyl-beta-D-glucosaminylglycopeptide beta-1,4-galactosyltransferase
   udpgalactose + n-acetylglucosaminyl, fucosyl-polypeptide => H+ + udp c9h11n2o12p2 + galactosyl, n-acetylglucosaminyl, fucosyl-polypeptide  (Golgi apparatus)
   Genes: B4galt1 or B4galt3 or B4galt2 or B4galt5

12. UDP-glucose:O-linked fucose beta-1,3-glucosyltransferase
   fucosyl-polypeptide + udpglucose => H+ + udp c9h11n2o12p2 + glucosyl, fucosyl-polypeptide  (endoplasmic reticulum)
   Genes: B3glct

13. UDP-galactose:N-acetyl-beta-D-glucosaminylglycopeptide beta-1,4-galactosyltransferase
   udpgalactose + n2mser => udp c9h11n2o12p2 + (gal)2 (glcnac)2 (man)1 (ser/thr)1  (Golgi apparatus)
   Genes: B4galt1 or B4galt3 or B4galt2 or B4galt5

14. protein O-glucosyltransferase
   protein-linked serine or threonine residue (o-glycosylation site) + udpglucose => udp c9h11n2o12p2 + [protein]-3-o-(beta-d-xylosyl)-l-serine  (endoplasmic reticulum)
   Genes: Poglut1 or Xylt1 or Xylt2

15. UDP-xylose:glucoside alpha-1,3-xylosyltransferase
   [protein]-3-o-(beta-d-xylosyl)-l-serine + udp-d-xylose => udp c9h11n2o12p2 + xylalpha(1-3)glcbeta-ser53-egf-like domain of bovine factor ix(45-87)  (endoplasmic reticulum)
   Genes: Gxylt1 or Gxylt2

16. D-Ribitol-5-Phosphate Cytidylyltransferase
   H+ + ctp c9h12n3o14p3 + d-ribitol 5-phosphate => diphosphate + cdp-ribitol  (cytosol)
   Genes: Crppa

17. Core 2 acetylglucosaminyltransferase, Golgi apparatus, EC 2.4.1.102
   udp-n-acetyl-d-glucosamine + t antigen (core 1) => H+ + udp c9h11n2o12p2 + core2 g  (Golgi apparatus)
   Genes: Gcnt1 or Gcnt3 or Gcnt4

18. Core 3 beta-GlcNAc-transferase, Golgi apparatus, EC 2.4.1.147
   udp-n-acetyl-d-glucosamine + tn antigen g => H+ + udp c9h11n2o12p2 + core3 g  (Golgi apparatus)
   Genes: B3gnt6

19. Core 4 beta6-GalNAc-transferase, Golgi apparatus, EC 2.4.1.148
   udp-n-acetyl-d-glucosamine + core3 g => H+ + udp c9h11n2o12p2 + core4 g  (Golgi apparatus)
   Genes: Gcnt3

20. Core 6 beta-GlcNAc-transferase A, Golgi apparatus
   udp-n-acetyl-d-glucosamine + tn antigen g => H+ + udp c9h11n2o12p2 + core6 g  (Golgi apparatus)
   Genes: Gcnt1

21. N-acetylgalactosamine 4-beta-galactosyltransferase, Golgi apparatus
   udpgalactose + core6 g => H+ + udp c9h11n2o12p2 + f1alpha  (Golgi apparatus)
   Genes: B4galt5

22. GalNAc transferase, Golgi apparatus
   udp-n-acetyl-d-galactosamine + protein-linked serine or threonine residue (o-glycosylation site) => H+ + udp c9h11n2o12p2 + tn antigen g  (Golgi apparatus)
   Genes: Galnt6 or Galnt1 or Galnt2 or Galnt13 or Galnt8 or Galnt7 or Galnt15 or Galnt3 or Galnt9 or Galnt10 or Galnt5 or Galnt11 or Galnt12 or LOC100765247 or Galnt14 or Galnt18 or Galnt16 or Galnt17 or Galntl6

23. Beta-1, 3-Galactosyl-O-Glycosyl-Glycoprotein Beta-1, 6-N-Acetylglucosaminyltransferase
   udp-n-acetyl-d-glucosamine + tn antigen g => udp c9h11n2o12p2 + (galnac)1 (glcnac)1 (ser/thr)1  (Golgi apparatus)
   Genes: Gcnt3 or Gcnt4 or Gcnt1

24. HMR 7181
   udpgalactose + (galnac)1 (glcnac)1 (ser/thr)1 => udp c9h11n2o12p2 + (gal)1 (galnac)1 (glcnac)1 (ser/thr)1  (Golgi apparatus)
   Genes: B4galt5

25. N-acetylgalactosamine 3-beta-galactosyltransferase, Golgi apparatus, EC 2.4.1.122
   udpgalactose + tn antigen g => H+ + udp c9h11n2o12p2 + t antigen (core 1)  (Golgi apparatus)
   Genes: C1galt1

26. GlcNAc transferase, Golgi apparatus
   udp-n-acetyl-d-glucosamine + protein-linked serine or threonine residue (o-glycosylation site) => H+ + udp c9h11n2o12p2 + bigg id not found in bigg  (Golgi apparatus)
   Genes: Eogt or Ogt

27. O-GlcNAcase
   h2o + bigg id not found in bigg => protein-linked serine or threonine residue (o-glycosylation site) + n-acetyl-d-glucosamine  (Golgi apparatus)
   Genes: Oga

Subsystem: O-GLYCAN SYNTHESIS